KBase model GCF_001027285.1: Starch and sucrose metabolism
Organism: Archangium gephyra
11 reactions and 21 genes.
The model file names no subsystems; reactions are grouped by the subsystem or pathway that their identifiers have in BiGG, VMH, KEGG or MetaCyc, so a group may be only a fragment of its pathway.

reaction | equation | compartment | EC | gene rule | PMID
rxn00022_c0: maltose glucohydrolase | H2O + Maltose -> 2 D-Glucose | cytosol | 3.2.1.20 | AA314_RS14625 or AA314_RS45900 | -
rxn08127_c0: Amylomaltase (maltotetraose) | Maltose + Maltotetraose <-> D-Glucose + Maltopentaose | cytosol | 2.4.1.25, 2.4.1.8, 3.2.1.20 | AA314_RS44380 and AA314_RS07135 | -
rxn08128_c0: Amylomaltase (maltopentaose) | Maltose + Maltopentaose <-> D-Glucose + Maltohexaose | cytosol | 2.4.1.25, 2.4.1.8, 3.2.1.20 | AA314_RS44380 and AA314_RS07135 | -
rxn08126_c0: Amylomaltase (maltotriose) | Maltose + Amylotriose <-> D-Glucose + Maltotetraose | cytosol | 2.4.1.25, 2.4.1.8, 3.2.1.20 | AA314_RS44380 and AA314_RS07135 | -
rxn00007_c0: alpha,alpha-Trehalose glucohydrolase | H2O + TRHL <-> 2 D-Glucose | cytosol | 3.2.1.28 | AA314_RS28445 or AA314_RS28445 | -
rxn01134_c0: Maltose alpha-D-glucosylmutase | Maltose <-> TRHL | cytosol | 5.4.99.16 | AA314_RS46905 and AA314_RS45905 and AA314_RS25755 and AA314_RS31360 and AA314_RS08340 and AA314_RS25750 and AA314_RS13410 | -
rxn00695_c0: ATP:alpha-D-glucose-1-phosphate adenylyltransferase | ATP + Glucose-1-phosphate <-> PPi + ADPglucose | cytosol | 2.7.7.27 | AA314_RS01350 and AA314_RS14855 | -
rxn00020_c0: cellobiose glucohydrolase | H2O + CELB -> 2 beta-D-Glucose | cytosol | 3.2.1.21 | AA314_RS13275 and AA314_RS42595 and AA314_RS13790 | -
rxn02004_c0: Trehalose-6-phosphate phosphohydrolase | H2O + Trehalose 6-phosphate -> Phosphate + TRHL | cytosol | 3.1.3.12 | AA314_RS03285 and AA314_RS03275 and AA314_RS03280 | -
rxn01967_c0: beta-D-Glucose 1-phosphate 1,6-phosphomutase | beta-D-Glucose 1-phosphate <-> beta-D-Glucose 6-phosphate | cytosol | 5.4.2.6 | AA314_RS43510 | -
rxn00222_c0: cellobiose glucohydrolase | H2O + CELB -> 2 D-Glucose | cytosol | 3.2.1.21, 3.2.1.74 | AA314_RS13275 and AA314_RS42595 and AA314_RS13790 | -